SRR9219907.asm1 (Gibbons-Lab/2021_microbiome_course_data): TCA cycle
Organism: an organism or community that the file does not name
4 reactions and 7 genes.
The model file names no subsystems; reactions are grouped by the subsystem or pathway that their identifiers have in BiGG, VMH, KEGG or MetaCyc, so a group may be only a fragment of its pathway.

1. FRD5, EC 1.3.99.1
   Fumarate + Menaquinol 6 -> Menaquinone 6 + Succinate  (cytosol)
   Genes: k141_1079_21

2. Pyruvate carboxylase, EC 6.4.1.1
   ATP + Bicarbonate + Pyruvate -> ADP + H+ + Oxaloacetate + Phosphate  (cytosol)
   Genes: k141_320_18 or k141_320_19

3. Pyruvate dehydrogenase (dihydrolipoamide dehydrogenase) reversible, EC 1.8.1.4
   Dihydrolipoamide + NAD+ -> H+ + Lipoamide + NADH  (cytosol)
   Genes: k141_113_24 or k141_806_6 or k141_952_78

4. Oxoglutarate dehydrogenase (lipoamide), EC 1.2.4.2
   2-Oxoglutarate + H+ + Lipoamide <-> CO2 + S Succinyldihydrolipoamide  (cytosol)
   Genes: k141_150_24

Genes: k141_150_24, k141_1079_21, k141_320_18, k141_320_19, k141_113_24, k141_806_6, k141_952_78